Path2Models BMID000000141294: Benzoxazinoid biosynthesis
Organism: Bifidobacterium animalis subsp. lactis (strain DSM 10140 / JCM 10602 / LMG 18314)
1 reaction and 1 gene.
The model assigns no subsystems; reactions are grouped by the KEGG pathway of their KEGG reaction, so a group may be only a fragment of its pathway. Arrows are two-way because the pipeline did not curate directions.

reaction | equation | compartment | EC | gene rule | PMID
(1S,2R)-1-C-(indol-3-yl)glycerol 3-phosphate D-glyceraldehyde-3-phosphate-lyase | indole + D-glyceraldehyde 3-phosphate <-> (1S,2R)-1-C-(indol-3-yl)glycerol 3-phosphate(2-) | intracellular | 4.1.2.8, 4.2.1.20 | trpA [Balat_0789] | -